One subsystem of v4.1.2 (Halion1/dFBA-Y.lipo), a genome-scale metabolic model of Yarrowia lipolytica: 138 reactions and 97 genes (part 2 of 2).

- L-homocysteine + L-serine → H2O + L-cystathionine in the cytoplasm. cystathionine beta-synthase (EC 4.2.1.22), encoded by YALI0E09108g. PMID 10766767. Reaction included due to orthology and bidirectional BLAST with S. cerevisiae gene, added by getModelFromHomology
- H2O + L-cystathionine → ammonium + L-homocysteine + pyruvate in the cytoplasm. cystathionine b-lyase (EC 4.4.1.8), encoded by YALI0D00605g. PMID 10922376. Reaction included due to orthology and bidirectional BLAST with S. cerevisiae gene, added by getModelFromHomology
- 5-methyltetrahydropteroyltri-L-glutamic acid + L-homocysteine → L-methionine + tetrahydropteroyltri-L-glutamic acid in the cytoplasm. 5-methyltetrahydropteroyltriglutamate-homocysteine S-methyltransferase (EC 2.1.1.14), encoded by YALI0E12683g. PMID 3542720. Reaction included due to orthology and bidirectional BLAST with S. cerevisiae gene, added by getModelFromHomology
- ATP + H2O + L-methionine → diphosphate + phosphate + S-adenosyl-L-methionine in the cytoplasm. methionine adenosyltransferase (EC 2.5.1.6), encoded by YALI0B14509g. PMID 194884. Reaction included due to orthology and bidirectional BLAST with S. cerevisiae gene, added by getModelFromHomology
- 5-methyltetrahydrofolate + L-homocysteine → H+ + L-methionine + THF in the cytoplasm. methionine synthase (EC 2.1.1.14), encoded by YALI0E12683g. PMID 16083849. Reaction included due to orthology and bidirectional BLAST with S. cerevisiae gene, added by getModelFromHomology
- L-serine + THF ⇌ 5,10-methylenetetrahydrofolate + H2O + L-glycine in the cytoplasm. glycine hydroxymethyltransferase (EC 2.1.2.1), encoded by YALI0D22484g or YALI0E16346g. PMID 8852837.
- ATP + bicarbonate + pyruvate → ADP + H+ + oxaloacetate + phosphate in the cytoplasm. pyruvate carboxylase (EC 6.4.1.1), encoded by YALI0C24101g or YALI0E07271g. Reaction included due to bidirectional BLAST with S. cerevisiae gene, added by getModelFromHomology
- H2O + L-cystathionine → 2-oxobutanoate + ammonium + L-cysteine in the cytoplasm. cystathionine g-lyase (EC 4.4.1.1), encoded by YALI0D00605g or YALI0F05874g. PMID 1577698.
- L-cysteine + O-acetyl-L-homoserine → acetate + H+ + L-cystathionine in the cytoplasm. cystathionine gamma-synthase (EC 2.5.1.48), encoded by YALI0D17402g. PMID 10821189. Reaction included due to orthology and bidirectional BLAST with S. cerevisiae gene, added by getModelFromHomology
- L-cysteine + O-succinyl-L-homoserine ⇌ H+ + L-cystathionine + succinate in the cytoplasm. O-succinylhomoserine lyase (L-cysteine) (EC 4.4.1.1), encoded by YALI0D00605g or YALI0F05874g. PMID 8511969.
- L-serine → ammonium + pyruvate in the cytoplasm. L-serine deaminase (EC 4.3.1.17, 4.3.1.19), encoded by YALI0E10307g. PMID 2194168. Reaction included due to bidirectional BLAST with S. cerevisiae gene, added by getModelFromHomology
- H2O + L-histidinol phosphate → phosphate + L-histidinol in the cytoplasm. histidinol-phosphatase (EC 3.1.3.15), encoded by YALI0E05049g. Identified by MENECO to produce biomass components
- H2O + 2 NAD + L-histidinol → 3 H+ + L-histidine + 2 NADH in the cytoplasm. histidinol dehydrogenase (EC 1.1.1.23, 3.5.4.19, 3.6.1.31), encoded by YALI0A15950g. Reaction included due to bidirectional BLAST with S. cerevisiae gene, added by getModelFromHomology
- glyceraldehyde 3-phosphate + sedoheptulose 7-phosphate ⇌ D-erythrose 4-phosphate + D-fructose 6-phosphate in the cytoplasm. transaldolase (EC 2.2.1.2), encoded by YALI0F15587g. PMID 8300619. Reaction included due to orthology and bidirectional BLAST with S. cerevisiae gene, added by getModelFromHomology
- D-erythrose 4-phosphate + D-xylulose 5-phosphate ⇌ D-fructose 6-phosphate + glyceraldehyde 3-phosphate in the cytoplasm. transketolase 2 (EC 2.2.1.1), encoded by YALI0E06479g. Reaction included due to orthology and bidirectional BLAST with S. cerevisiae gene, added by getModelFromHomology
- ATP + D-fructose 6-phosphate → ADP + D-fructose 1,6-bisphosphate + H+ in the cytoplasm. phosphofructokinase (EC 2.7.1.11), encoded by YALI0D16357g and YALI0D16357g. PMID 3007939. Reaction included due to bidirectional BLAST with S. cerevisiae gene, added by getModelFromHomology
- glyceraldehyde 3-phosphate + NAD + phosphate ⇌ 1,3-bisphospho-D-glycerate + H+ + NADH in the cytoplasm. glyceraldehyde-3-phosphate dehydrogenase (EC 1.2.1.12), encoded by YALI0C06369g. PMID 3905788. Reaction included due to orthology and bidirectional BLAST with S. cerevisiae gene, added by getModelFromHomology
- 1,3-bisphospho-D-glycerate ⇌ 2,3-bisphospho-D-glyceric acid + H+ in the cytoplasm. diphosphoglyceromutase (EC 5.4.2.11), encoded by YALI0B02728g. PMID 6313356. Reaction included due to orthology and bidirectional BLAST with S. cerevisiae gene, added by getModelFromHomology
- 1,3-bisphospho-D-glycerate + ADP ⇌ 3-phosphoglycerate + ATP in the cytoplasm. phosphoglycerate kinase (EC 2.7.2.3), encoded by YALI0D12400g. PMID 6347186. Reaction included due to bidirectional BLAST with S. cerevisiae gene, added by getModelFromHomology
- 3-phosphoglycerate + NAD → 3-phospho-hydroxypyruvate + H+ + NADH in the cytoplasm. phosphoglycerate dehydrogenase (EC 1.1.1.399, 1.1.1.95), encoded by YALI0F09966g. PMID 12525494. Reaction included due to orthology and bidirectional BLAST with S. cerevisiae gene, added by getModelFromHomology
- 3-phosphoglycerate ⇌ 2-phospho-D-glyceric acid in the cytoplasm. phosphoglycerate mutase (EC 5.4.2.11), encoded by YALI0B02728g. PMID 3033435. Reaction included due to orthology and bidirectional BLAST with S. cerevisiae gene, added by getModelFromHomology
- 2-phospho-D-glyceric acid ⇌ H2O + phosphoenolpyruvate in the cytoplasm. enolase (EC 4.2.1.11), encoded by YALI0F16819g. PMID 7520111. Reaction included due to orthology and bidirectional BLAST with S. cerevisiae gene, added by getModelFromHomology
- ADP + H+ + phosphoenolpyruvate → ATP + pyruvate in the cytoplasm. pyruvate kinase (EC 2.7.1.40), encoded by YALI0F09185g. PMID 6185493. Reaction included due to orthology and bidirectional BLAST with S. cerevisiae gene, added by getModelFromHomology
- D-xylulose 5-phosphate + ribose-5-phosphate ⇌ glyceraldehyde 3-phosphate + sedoheptulose 7-phosphate in the cytoplasm. transketolase 1 (EC 2.2.1.1), encoded by YALI0E06479g. PMID 8268320. Reaction included due to orthology and bidirectional BLAST with S. cerevisiae gene, added by getModelFromHomology
- dihydroxyacetone phosphate ⇌ glyceraldehyde 3-phosphate in the cytoplasm. triose-phosphate isomerase (EC 5.3.1.1), encoded by YALI0F05214g. PMID 6759603. Reaction included due to orthology and bidirectional BLAST with S. cerevisiae gene, added by getModelFromHomology
- ATP + sedoheptulose 7-phosphate → ADP + H+ + sedoheptulose 1,7-bisphosphate in the cytoplasm. phosphofructokinase (s7p) (EC 2.7.1.11), encoded by YALI0D16357g and YALI0D16357g. Reaction included due to bidirectional BLAST with S. cerevisiae gene, added by getModelFromHomology
- sedoheptulose 1,7-bisphosphate → phosphate + sedoheptulose 7-phosphate in the cytoplasm. sedoheptulose bisphosphatase (EC 3.1.3.37), encoded by YALI0D09229g. PMID 21663798, 22672422. Reaction included due to orthology and bidirectional BLAST with S. cerevisiae gene, added by getModelFromHomology
- 5-[(5-phospho-1-deoxy-D-ribulos-1-ylamino)methylideneamino]-1-(5-phospho-D-ribosyl)imidazole-4-carboxamide + L-glutamine → AICAR + D-erythro-1-(imidazol-4-yl)glycerol 3-phosphate + H+ + L-glutamate in the cytoplasm. Imidazole-glycerol-3-phosphate synthase (EC 2.4.2.-, 4.1.3.-), encoded by YALI0C07128g. Reaction included due to orthology and bidirectional BLAST with S. cerevisiae gene, added by getModelFromHomology
- D-erythro-1-(imidazol-4-yl)glycerol 3-phosphate → 3-(imidazol-4-yl)-2-oxopropyl dihydrogen phosphate + H2O in the cytoplasm. imidazoleglycerol-phosphate dehydratase (EC 4.2.1.19), encoded by YALI0E33957g. Reaction included due to orthology and bidirectional BLAST with S. cerevisiae gene, added by getModelFromHomology
- ATP + H+ + L-2-aminoadipate + NADPH → AMP + diphosphate + L-allysine + NADP(+) in the cytoplasm. L-aminoadipate-semialdehyde dehydrogenase (NADPH) (EC 1.2.1.31, 1.2.1.95, 2.7.8.7), encoded by YALI0E06457g and YALI0E09306g. PMID 3928261. Reaction included due to orthology with S. cerevisiae gene, added by getModelFromHomology
- H2O + 4-(phosphonooxy)-L-threonine → phosphate + 4-hydroxy-L-threonine in the cytoplasm. 4-hydroxy-L-threonine synthase (EC 4.2.3.1), encoded by YALI0F23221g. PMID 8082795. Reaction included due to bidirectional BLAST with S. cerevisiae gene, added by getModelFromHomology
- ATP + L-aspartate → 4-phospho-L-aspartate + ADP in the cytoplasm. aspartate kinase (EC 2.7.2.4), encoded by YALI0D11704g. PMID 9315655. Reaction included due to orthology and bidirectional BLAST with S. cerevisiae gene, added by getModelFromHomology
- 4-phospho-L-aspartate + H+ + NADPH → L-aspartate 4-semialdehyde + NADP(+) + phosphate in the cytoplasm. aspartate-semialdehyde dehydrogenase (EC 1.2.1.11), encoded by YALI0D13596g. PMID 2570346. Reaction included due to orthology and bidirectional BLAST with S. cerevisiae gene, added by getModelFromHomology
- H+ + L-aspartate 4-semialdehyde + NADH → L-homoserine + NAD in the cytoplasm. homoserine dehydrogenase (NADH) (EC 1.1.1.3), encoded by YALI0D01089g. PMID 8500624, 11341914. Reaction included due to orthology and bidirectional BLAST with S. cerevisiae gene, added by getModelFromHomology
- ATP + L-homoserine → ADP + H+ + O-phospho-L-homoserine in the cytoplasm. homoserine kinase (EC 2.7.1.39), encoded by YALI0F13453g. PMID 8973190. Reaction included due to orthology and bidirectional BLAST with S. cerevisiae gene, added by getModelFromHomology
- H2O + O-phospho-L-homoserine → L-threonine + phosphate in the cytoplasm. threonine synthase (EC 4.2.3.1), encoded by YALI0F23221g. PMID 8082795. Reaction included due to bidirectional BLAST with S. cerevisiae gene, added by getModelFromHomology
- L-threonine → 2-oxobutanoate + ammonium in the cytoplasm. L-threonine deaminase (EC 4.3.1.17, 4.3.1.19), encoded by YALI0E10307g. PMID 1628804. Reaction included due to bidirectional BLAST with S. cerevisiae gene, added by getModelFromHomology
- L-threonine → acetaldehyde + L-glycine in the cytoplasm. threonine aldolase (EC 4.1.2.48), encoded by YALI0A21417g. PMID 9151955. Reaction included due to orthology and bidirectional BLAST with S. cerevisiae gene, added by getModelFromHomology
- H+ + L-aspartate 4-semialdehyde + NADPH → L-homoserine + NADP(+) in the cytoplasm. homoserine dehydrogenase (NADP) (EC 1.1.1.3), encoded by YALI0D01089g. PMID 8500624. Reaction included due to orthology and bidirectional BLAST with S. cerevisiae gene, added by getModelFromHomology
- acetyl-CoA + H2O + oxaloacetate → citrate + CoA + H+ in the mitochondrion. citrate synthase (EC 2.3.3.1), encoded by YALI0E00638g or YALI0E02684g. PMID 9140965. Reaction included due to orthology and bidirectional BLAST with S. cerevisiae gene, added by getModelFromHomology
- citrate ⇌ cis-aconitate + H2O in the mitochondrion. citrate to cis-aconitate(3-) (EC 4.2.1.3), encoded by YALI0D09361g or YALI0E14949g. PMID 21623372.
- cis-aconitate + H2O ⇌ isocitrate in the mitochondrion. cis-aconitate(3-) to isocitrate (EC 4.2.1.3), encoded by YALI0D09361g or YALI0E14949g. PMID 21623372.
- isocitrate + NAD → 2-oxoglutarate + CO2 + NADH in the mitochondrion. isocitrate dehydrogenase (NAD+) (EC 1.1.1.41), encoded by YALI0D06303g or (YALI0E05137g and YALI0D06303g) or YALI0E05137g. PMID 1644826.
- citrate ⇌ cis-aconitate + H2O in the cytoplasm. citrate to cis-aconitate(3-), cytoplasmic (EC 4.2.1.3), encoded by YALI0D09361g or YALI0E14949g. PMID 15975908.
- cis-aconitate + H2O ⇌ isocitrate in the cytoplasm. cis-aconitate(3-) to isocitrate (EC 4.2.1.3), encoded by YALI0D09361g or YALI0E14949g. PMID 15975908.
- hydrogen sulfide + O-acetyl-L-serine → acetate + H+ + L-cysteine in the cytoplasm. cysteine synthase (EC 2.5.1.47, 2.5.1.49), encoded by YALI0D25168g. PMID 21623372, 7765825. Reaction included due to orthology and bidirectional BLAST with S. cerevisiae gene, added by getModelFromHomology
- L-serine + THF ⇌ 5,10-methylenetetrahydrofolate + H2O + L-glycine in the mitochondrion. glycine hydroxymethyltransferase (EC 2.1.2.1), encoded by YALI0D22484g or YALI0E16346g. PMID 22672422, 8852837.
- 2-oxoglutarate + acetyl-CoA + H2O → CoA + H+ + homocitrate in the nucleus. homocitrate synthase (EC 2.3.3.14), encoded by YALI0F31075g. Reaction included due to orthology and bidirectional BLAST with S. cerevisiae gene, added by getModelFromHomology
- isocitrate + NADP(+) → 2-oxoglutarate + CO2 + NADPH in the peroxisome. isocitrate dehydrogenase (NADP+), peroxisomal (EC 1.1.1.42), encoded by YALI0F04095g. PMID 9175438. Reaction included due to orthology and bidirectional BLAST with S. cerevisiae gene, added by getModelFromHomology
- 2-oxoglutarate + L-aspartate ⇌ L-glutamate + oxaloacetate in the peroxisome. aspartate transaminase (EC 2.6.1.1), encoded by YALI0B02178g or YALI0F29337g. PMID 9288922. Reaction included due to bidirectional BLAST with S. cerevisiae gene, added by getModelFromHomology
- 3-(4-hydroxyphenyl)pyruvate + L-glutamate → 2-oxoglutarate + L-tyrosine in the peroxisome. tyrosine transaminase (EC 2.6.1.1), encoded by YALI0B02178g or YALI0F29337g. Reaction included due to bidirectional BLAST with S. cerevisiae gene, added by getModelFromHomology
- 2-oxoglutarate + erythro-4-hydroxy-L-glutamic acid → 4-hydroxy-2-oxoglutarate + L-glutamate in the peroxisome. L-erythro-4-hydroxyglutamate:2-oxoglutarate aminotransferase (EC 2.6.1.1), encoded by YALI0B02178g or YALI0F29337g. Reaction included due to bidirectional BLAST with S. cerevisiae gene, added by getModelFromHomology
- acetyl-CoA + H2O + oxaloacetate → CoA + H+ + citrate in the peroxisome. citrate synthase, peroxisomal (EC 2.3.3.16), encoded by YALI0E00638g or YALI0E02684g. PMID 10587442. Reaction included due to bidirectional BLAST with S. cerevisiae gene, added by getModelFromHomology
- L-allothreonine → acetaldehyde + L-glycine in the cytoplasm. L-allo-threonine aldolase (EC 4.1.2.48), encoded by YALI0A21417g. PMID 9151955. Reaction included due to orthology and bidirectional BLAST with S. cerevisiae gene, added by getModelFromHomology
- 1-pyrroline-3-hydroxy-5-carboxylic acid + 2 H+ + NADPH → L-proline + NADP(+) in the cytoplasm. L-hydroxyproline reductase (NADP) (EC 1.5.1.2), encoded by YALI0B14399g. Reaction included due to orthology with S. cerevisiae gene, added by getModelFromHomology
- L-threonine → 2-oxobutanoate + ammonium in the mitochondrion. L-threonine deaminase (EC 4.3.1.19), encoded by YALI0D02497g. PMID 3289762. Reaction included due to orthology and bidirectional BLAST with S. cerevisiae gene, added by getModelFromHomology
- methanethiol + O-acetyl-L-homoserine → acetate + H+ + L-methionine in the cytoplasm. O-acetylhomoserine (thiol)-lyase (EC 2.5.1.47, 2.5.1.49), encoded by YALI0D25168g. PMID 15042590. Reaction included due to orthology and bidirectional BLAST with S. cerevisiae gene, added by getModelFromHomology
- hydrogen sulfide + O-acetyl-L-homoserine → acetate + H+ + L-homocysteine in the cytoplasm. O-acetylhomoserine (thiol)-lyase (EC 2.5.1.47, 2.5.1.49), encoded by YALI0D25168g. PMID 15042590. Reaction included due to orthology and bidirectional BLAST with S. cerevisiae gene, added by getModelFromHomology
- 1-pyrroline-5-carboxylate + 2 H+ + NADPH → L-proline + NADP(+) in the cytoplasm. pyrroline-5-carboxylate reductase (EC 1.5.1.2), encoded by YALI0B14399g. Reaction included due to orthology with S. cerevisiae gene, added by getModelFromHomology
- D-ribulose 5-phosphate ⇌ ribose-5-phosphate in the cytoplasm. ribose-5-phosphate isomerase (EC 5.3.1.6), encoded by YALI0B06941g. PMID 9763699. Reaction included due to bidirectional BLAST with S. cerevisiae gene, added by getModelFromHomology
- ATP + ribose-5-phosphate → AMP + H+ + PRPP in the cytoplasm. phosphoribosylpyrophosphate synthetase (EC 2.7.6.1), encoded by (YALI0E32351g and YALI0B00836g) or (YALI0F25047g and YALI0B13552g). PMID 10212224. Reaction included due to orthology and bidirectional BLAST with S. cerevisiae gene, added by getModelFromHomology, manual curated grRules
- ATP + PRPP → diphosphate + 5-phosphoribosyl-ATP in the cytoplasm. ATP phosphoribosyltransferase (EC 2.4.2.17), encoded by YALI0C05170g. Reaction included due to bidirectional BLAST with S. cerevisiae gene, added by getModelFromHomology
- H2O + 5-phosphoribosyl-ATP → diphosphate + H+ + 1-(5-phosphoribosyl)-5'-AMP in the cytoplasm. phosphoribosyl-ATP pyrophosphatase (EC 1.1.1.23, 3.5.4.19, 3.6.1.31), encoded by YALI0A15950g. Reaction included due to bidirectional BLAST with S. cerevisiae gene, added by getModelFromHomology
- H2O + 1-(5-phosphoribosyl)-5'-AMP → 1-(5-phospho-D-ribosyl)-5-[(5-phospho-D-ribosylamino)methylideneamino]imidazole-4-carboxamide in the cytoplasm. phosphoribosyl-AMP cyclohydrolase (EC 1.1.1.23, 3.5.4.19, 3.6.1.31), encoded by YALI0A15950g. PMID 7049842. Reaction included due to bidirectional BLAST with S. cerevisiae gene, added by getModelFromHomology
- 1-(5-phospho-D-ribosyl)-5-[(5-phospho-D-ribosylamino)methylideneamino]imidazole-4-carboxamide → 5-[(5-phospho-1-deoxy-D-ribulos-1-ylamino)methylideneamino]-1-(5-phospho-D-ribosyl)imidazole-4-carboxamide in the cytoplasm. 1-(5-phosphoribosyl)-5-[(5-phosphoribosylamino)methylideneamino)imidazole-4-carboxamide isomerase (EC 5.3.1.16), encoded by YALI0F05192g. Reaction included due to orthology and bidirectional BLAST with S. cerevisiae gene, added by getModelFromHomology
- D-ribulose 5-phosphate ⇌ D-xylulose 5-phosphate in the cytoplasm. ribulose 5-phosphate 3-epimerase (EC 5.1.3.1), encoded by YALI0C11880g. PMID 9032985. Reaction included due to orthology and bidirectional BLAST with S. cerevisiae gene, added by getModelFromHomology
- raffinose → D-fructose + melibiose in the extracellular. raffinose invertase (EC 5.3.1.16), encoded by YALI0F05192g. PMID 4967422. Reaction included due to orthology and bidirectional BLAST with S. cerevisiae gene, added by getModelFromHomology
- H2O + L-arginine → ornithine + urea in the cytoplasm. arginase (EC 3.5.3.1), encoded by YALI0E07535g. Reaction included due to orthology and bidirectional BLAST with S. cerevisiae gene, added by getModelFromHomology
- carbamoyl phosphate + ornithine → H+ + L-citrulline + phosphate in the cytoplasm. ornithine carbamoyltransferase (EC 2.1.3.3), encoded by YALI0D14894g. Reaction included due to orthology and bidirectional BLAST with S. cerevisiae gene, added by getModelFromHomology
- ATP + L-aspartate + L-citrulline ⇌ (N(omega)-L-arginino)succinic acid + AMP + diphosphate + H+ in the cytoplasm. argininosuccinate synthase (EC 6.3.4.5), no gene assigned. PMID 35347. Identified by MENECO to produce biomass components
- (N(omega)-L-arginino)succinic acid ⇌ fumarate + L-arginine in the cytoplasm. argininosuccinate lyase (EC 4.3.2.1), encoded by YALI0D26367g. Reaction included due to orthology and bidirectional BLAST with S. cerevisiae gene, added by getModelFromHomology

Subsystem: Biosynthesis of amino acids